Path2Models BMID000000140584: Reactions with no subsystem (part 23 of 27)
Organism: Clostridium botulinum BKT015925
572 reactions and 12364 genes.

reaction | equation | compartment | EC | gene rule | PMID
MNXR20040_i | a negatively supercoiled DNA <-> a relaxed DNA | intracellular | 5.99.1.2 | MetaCyc_GHKW_1587_MONOMER or MetaCyc_GHKW_2133_MONOMER or MetaCyc_GHKW_1491_MONOMER or MetaCyc_GHKW_1491_MONOMER_100 or MetaCyc_GHKW_1491_MONOMER_101 or MetaCyc_GHKW_1491_MONOMER_102 or MetaCyc_GHKW_1491_MONOMER_103 or MetaCyc_GHKW_1491_MONOMER_104 or MetaCyc_GHKW_1491_MONOMER_105 or MetaCyc_GHKW_1491_MONOMER_106 or MetaCyc_GHKW_1491_MONOMER_107 or MetaCyc_GHKW_1491_MONOMER_108 or MetaCyc_GHKW_1491_MONOMER_109 or MetaCyc_GHKW_1491_MONOMER_110 or MetaCyc_GHKW_1491_MONOMER_111 or MetaCyc_GHKW_1491_MONOMER_112 or MetaCyc_GHKW_1491_MONOMER_113 or MetaCyc_GHKW_1491_MONOMER_114 or MetaCyc_GHKW_1491_MONOMER_115 or MetaCyc_GHKW_1491_MONOMER_116 or MetaCyc_GHKW_1491_MONOMER_117 or MetaCyc_GHKW_1491_MONOMER_118 or MetaCyc_GHKW_1491_MONOMER_119 or MetaCyc_GHKW_1491_MONOMER_120 or MetaCyc_GHKW_1491_MONOMER_121 or MetaCyc_GHKW_1491_MONOMER_122 or MetaCyc_GHKW_1491_MONOMER_123 or MetaCyc_GHKW_1491_MONOMER_124 or MetaCyc_GHKW_1491_MONOMER_125 or MetaCyc_GHKW_1491_MONOMER_126 or MetaCyc_GHKW_1491_MONOMER_127 or MetaCyc_GHKW_1491_MONOMER_128 or MetaCyc_GHKW_1491_MONOMER_129 or MetaCyc_GHKW_1491_MONOMER_130 or MetaCyc_GHKW_1491_MONOMER_131 or MetaCyc_GHKW_1491_MONOMER_132 or MetaCyc_GHKW_1491_MONOMER_133 or MetaCyc_GHKW_1491_MONOMER_134 or MetaCyc_GHKW_1491_MONOMER_135 or MetaCyc_GHKW_1491_MONOMER_136 or MetaCyc_GHKW_1491_MONOMER_137 or MetaCyc_GHKW_1491_MONOMER_138 or MetaCyc_GHKW_1491_MONOMER_139 or MetaCyc_GHKW_1491_MONOMER_140 or MetaCyc_GHKW_1491_MONOMER_141 or MetaCyc_GHKW_1491_MONOMER_142 or MetaCyc_GHKW_1491_MONOMER_143 or MetaCyc_GHKW_1491_MONOMER_144 or MetaCyc_GHKW_1491_MONOMER_145 or MetaCyc_GHKW_1491_MONOMER_146 or MetaCyc_GHKW_1491_MONOMER_147 or MetaCyc_GHKW_1491_MONOMER_148 or MetaCyc_GHKW_1491_MONOMER_149 or MetaCyc_GHKW_1491_MONOMER_150 or MetaCyc_GHKW_1491_MONOMER_151 or MetaCyc_GHKW_1491_MONOMER_152 or MetaCyc_GHKW_1491_MONOMER_153 or MetaCyc_GHKW_1491_MONOMER_154 or MetaCyc_GHKW_1491_MONOMER_155 or MetaCyc_GHKW_1491_MONOMER_156 or MetaCyc_GHKW_1491_MONOMER_157 or MetaCyc_GHKW_1491_MONOMER_158 or MetaCyc_GHKW_1491_MONOMER_159 or MetaCyc_GHKW_1491_MONOMER_160 or MetaCyc_GHKW_1491_MONOMER_161 or MetaCyc_GHKW_1491_MONOMER_162 or MetaCyc_GHKW_1491_MONOMER_163 or MetaCyc_GHKW_1491_MONOMER_164 or MetaCyc_GHKW_1491_MONOMER_165 or MetaCyc_GHKW_1491_MONOMER_166 or MetaCyc_GHKW_1491_MONOMER_167 or MetaCyc_GHKW_1491_MONOMER_168 or MetaCyc_GHKW_1491_MONOMER_169 or MetaCyc_GHKW_1491_MONOMER_170 or MetaCyc_GHKW_1491_MONOMER_171 or MetaCyc_GHKW_1491_MONOMER_172 or MetaCyc_GHKW_1491_MONOMER_173 or MetaCyc_GHKW_1491_MONOMER_174 or MetaCyc_GHKW_1491_MONOMER_175 or MetaCyc_GHKW_1491_MONOMER_176 or MetaCyc_GHKW_1491_MONOMER_177 or MetaCyc_GHKW_1491_MONOMER_178 or MetaCyc_GHKW_1491_MONOMER_179 or MetaCyc_GHKW_1491_MONOMER_180 or MetaCyc_GHKW_1491_MONOMER_181 or MetaCyc_GHKW_1491_MONOMER_182 or MetaCyc_GHKW_1491_MONOMER_183 or MetaCyc_GHKW_1491_MONOMER_184 or MetaCyc_GHKW_1491_MONOMER_185 or MetaCyc_GHKW_1491_MONOMER_186 or MetaCyc_GHKW_1491_MONOMER_187 or MetaCyc_GHKW_1491_MONOMER_188 or MetaCyc_GHKW_1491_MONOMER_189 or MetaCyc_GHKW_1491_MONOMER_190 or MetaCyc_GHKW_1491_MONOMER_191 or MetaCyc_GHKW_1491_MONOMER_192 or MetaCyc_GHKW_1491_MONOMER_193 or MetaCyc_GHKW_1491_MONOMER_194 or MetaCyc_GHKW_1491_MONOMER_195 or MetaCyc_GHKW_1491_MONOMER_196 or MetaCyc_GHKW_1491_MONOMER_197 or MetaCyc_GHKW_1491_MONOMER_198 or MetaCyc_GHKW_1491_MONOMER_199 or MetaCyc_GHKW_1491_MONOMER_200 or MetaCyc_GHKW_1491_MONOMER_201 or MetaCyc_GHKW_1491_MONOMER_202 or MetaCyc_GHKW_1491_MONOMER_203 or MetaCyc_GHKW_1491_MONOMER_204 or MetaCyc_GHKW_1491_MONOMER_205 or MetaCyc_GHKW_1491_MONOMER_206 or MetaCyc_GHKW_1491_MONOMER_207 or MetaCyc_GHKW_1491_MONOMER_208 or MetaCyc_GHKW_1491_MONOMER_209 or MetaCyc_GHKW_1491_MONOMER_210 or MetaCyc_GHKW_1491_MONOMER_211 or MetaCyc_GHKW_1491_MONOMER_212 or MetaCyc_GHKW_1491_MONOMER_213 or MetaCyc_GHKW_1491_MONOMER_214 or MetaCyc_GHKW_1491_MONOMER_215 or MetaCyc_GHKW_1491_MONOMER_216 or MetaCyc_GHKW_1491_MONOMER_217 or MetaCyc_GHKW_1491_MONOMER_218 or MetaCyc_GHKW_1491_MONOMER_219 or MetaCyc_GHKW_1491_MONOMER_220 or MetaCyc_GHKW_1491_MONOMER_221 or MetaCyc_GHKW_1491_MONOMER_222 or MetaCyc_GHKW_1491_MONOMER_223 or MetaCyc_GHKW_1491_MONOMER_224 or MetaCyc_GHKW_1491_MONOMER_225 or MetaCyc_GHKW_1491_MONOMER_226 or MetaCyc_GHKW_1491_MONOMER_227 or MetaCyc_GHKW_1491_MONOMER_228 or MetaCyc_GHKW_1491_MONOMER_229 or MetaCyc_GHKW_1491_MONOMER_230 or MetaCyc_GHKW_1491_MONOMER_231 or MetaCyc_GHKW_1491_MONOMER_232 or MetaCyc_GHKW_1491_MONOMER_233 or MetaCyc_GHKW_1491_MONOMER_234 or MetaCyc_GHKW_1491_MONOMER_235 or MetaCyc_GHKW_1491_MONOMER_236 or MetaCyc_GHKW_1491_MONOMER_237 or MetaCyc_GHKW_1491_MONOMER_238 or MetaCyc_GHKW_1491_MONOMER_239 or MetaCyc_GHKW_1491_MONOMER_240 or MetaCyc_GHKW_1491_MONOMER_241 or MetaCyc_GHKW_1491_MONOMER_242 or MetaCyc_GHKW_1491_MONOMER_243 or MetaCyc_GHKW_1491_MONOMER_244 or MetaCyc_GHKW_1491_MONOMER_245 or MetaCyc_GHKW_1491_MONOMER_246 or MetaCyc_GHKW_1491_MONOMER_247 or MetaCyc_GHKW_1491_MONOMER_248 or MetaCyc_GHKW_1491_MONOMER_249 or MetaCyc_GHKW_1491_MONOMER_250 or MetaCyc_GHKW_1491_MONOMER_251 or MetaCyc_GHKW_1491_MONOMER_252 or MetaCyc_GHKW_1491_MONOMER_253 or MetaCyc_GHKW_1491_MONOMER_254 or MetaCyc_GHKW_1491_MONOMER_255 or MetaCyc_GHKW_1491_MONOMER_256 or MetaCyc_GHKW_1491_MONOMER_257 or MetaCyc_GHKW_1491_MONOMER_258 or MetaCyc_GHKW_1491_MONOMER_259 or MetaCyc_GHKW_1491_MONOMER_260 or MetaCyc_GHKW_1491_MONOMER_261 or MetaCyc_GHKW_1491_MONOMER_262 or MetaCyc_GHKW_1491_MONOMER_263 or MetaCyc_GHKW_1491_MONOMER_264 or MetaCyc_GHKW_1491_MONOMER_265 or MetaCyc_GHKW_1491_MONOMER_266 or MetaCyc_GHKW_1491_MONOMER_267 or MetaCyc_GHKW_1491_MONOMER_268 or MetaCyc_GHKW_1491_MONOMER_269 or MetaCyc_GHKW_1491_MONOMER_270 or MetaCyc_GHKW_1491_MONOMER_271 or MetaCyc_GHKW_1491_MONOMER_272 or MetaCyc_GHKW_1491_MONOMER_273 or MetaCyc_GHKW_1491_MONOMER_274 or MetaCyc_GHKW_1491_MONOMER_275 or MetaCyc_GHKW_1491_MONOMER_276 or MetaCyc_GHKW_1491_MONOMER_277 or MetaCyc_GHKW_1491_MONOMER_278 or MetaCyc_GHKW_1491_MONOMER_279 or MetaCyc_GHKW_1491_MONOMER_280 or MetaCyc_GHKW_1491_MONOMER_281 or MetaCyc_GHKW_1491_MONOMER_282 or MetaCyc_GHKW_1491_MONOMER_283 or MetaCyc_GHKW_1491_MONOMER_284 or MetaCyc_GHKW_1491_MONOMER_285 or MetaCyc_GHKW_1491_MONOMER_286 or MetaCyc_GHKW_1491_MONOMER_287 or MetaCyc_GHKW_1491_MONOMER_288 or MetaCyc_GHKW_1491_MONOMER_289 or MetaCyc_GHKW_1491_MONOMER_290 or MetaCyc_GHKW_1491_MONOMER_291 or MetaCyc_GHKW_1491_MONOMER_292 or MetaCyc_GHKW_1491_MONOMER_293 or MetaCyc_GHKW_1491_MONOMER_294 or MetaCyc_GHKW_1491_MONOMER_295 or MetaCyc_GHKW_1491_MONOMER_296 or MetaCyc_GHKW_1491_MONOMER_297 or MetaCyc_GHKW_1491_MONOMER_298 or MetaCyc_GHKW_1491_MONOMER_299 or MetaCyc_GHKW_1491_MONOMER_300 or MetaCyc_GHKW_1491_MONOMER_301 or MetaCyc_GHKW_1491_MONOMER_302 or MetaCyc_GHKW_1491_MONOMER_303 or MetaCyc_GHKW_1491_MONOMER_304 or MetaCyc_GHKW_1491_MONOMER_305 or MetaCyc_GHKW_1491_MONOMER_306 or MetaCyc_GHKW_1491_MONOMER_307 or MetaCyc_GHKW_1491_MONOMER_308 or MetaCyc_GHKW_1491_MONOMER_309 or MetaCyc_GHKW_1491_MONOMER_310 or MetaCyc_GHKW_1491_MONOMER_311 or MetaCyc_GHKW_1491_MONOMER_312 or MetaCyc_GHKW_1491_MONOMER_313 or MetaCyc_GHKW_1491_MONOMER_314 or MetaCyc_GHKW_1491_MONOMER_315 or MetaCyc_GHKW_1491_MONOMER_316 or MetaCyc_GHKW_1491_MONOMER_317 or MetaCyc_GHKW_1491_MONOMER_318 or MetaCyc_GHKW_1491_MONOMER_319 or MetaCyc_GHKW_1491_MONOMER_320 or MetaCyc_GHKW_1491_MONOMER_321 or MetaCyc_GHKW_1491_MONOMER_322 or MetaCyc_GHKW_1491_MONOMER_323 or MetaCyc_GHKW_1491_MONOMER_324 or MetaCyc_GHKW_1491_MONOMER_325 or MetaCyc_GHKW_1491_MONOMER_326 or MetaCyc_GHKW_1491_MONOMER_327 or MetaCyc_GHKW_1491_MONOMER_328 or MetaCyc_GHKW_1491_MONOMER_329 or MetaCyc_GHKW_1491_MONOMER_330 or MetaCyc_GHKW_1491_MONOMER_331 or MetaCyc_GHKW_1491_MONOMER_332 or MetaCyc_GHKW_1491_MONOMER_333 or MetaCyc_GHKW_1491_MONOMER_334 or MetaCyc_GHKW_1491_MONOMER_335 or MetaCyc_GHKW_1491_MONOMER_336 or MetaCyc_GHKW_1491_MONOMER_337 or MetaCyc_GHKW_1491_MONOMER_338 or MetaCyc_GHKW_1491_MONOMER_339 or MetaCyc_GHKW_1491_MONOMER_340 or MetaCyc_GHKW_1491_MONOMER_341 or MetaCyc_GHKW_1491_MONOMER_342 or MetaCyc_GHKW_1491_MONOMER_343 or MetaCyc_GHKW_1491_MONOMER_344 or MetaCyc_GHKW_1491_MONOMER_345 or MetaCyc_GHKW_1491_MONOMER_346 or MetaCyc_GHKW_1491_MONOMER_347 or MetaCyc_GHKW_1491_MONOMER_348 or MetaCyc_GHKW_1491_MONOMER_349 or MetaCyc_GHKW_1491_MONOMER_350 or MetaCyc_GHKW_1491_MONOMER_351 or MetaCyc_GHKW_1491_MONOMER_352 or MetaCyc_GHKW_1491_MONOMER_353 or MetaCyc_GHKW_1491_MONOMER_354 or MetaCyc_GHKW_1491_MONOMER_355 or MetaCyc_GHKW_1491_MONOMER_356 or MetaCyc_GHKW_1491_MONOMER_357 or MetaCyc_GHKW_1491_MONOMER_358 or MetaCyc_GHKW_1491_MONOMER_359 or MetaCyc_GHKW_1491_MONOMER_360 or MetaCyc_GHKW_1491_MONOMER_361 or MetaCyc_GHKW_1491_MONOMER_362 or MetaCyc_GHKW_1491_MONOMER_363 or MetaCyc_GHKW_1491_MONOMER_364 or MetaCyc_GHKW_1491_MONOMER_365 or MetaCyc_GHKW_1491_MONOMER_366 or MetaCyc_GHKW_1491_MONOMER_367 or MetaCyc_GHKW_1491_MONOMER_368 or MetaCyc_GHKW_1491_MONOMER_369 or MetaCyc_GHKW_1491_MONOMER_370 or MetaCyc_GHKW_1491_MONOMER_371 or MetaCyc_GHKW_1491_MONOMER_372 or MetaCyc_GHKW_1491_MONOMER_373 or MetaCyc_GHKW_1491_MONOMER_374 or MetaCyc_GHKW_1491_MONOMER_375 or MetaCyc_GHKW_1491_MONOMER_376 or MetaCyc_GHKW_1491_MONOMER_377 or MetaCyc_GHKW_1491_MONOMER_378 or MetaCyc_GHKW_1491_MONOMER_379 or MetaCyc_GHKW_1491_MONOMER_380 or MetaCyc_GHKW_1491_MONOMER_381 or MetaCyc_GHKW_1491_MONOMER_382 or MetaCyc_GHKW_1491_MONOMER_383 or MetaCyc_GHKW_1491_MONOMER_384 or MetaCyc_GHKW_1491_MONOMER_385 or MetaCyc_GHKW_1491_MONOMER_386 or MetaCyc_GHKW_1491_MONOMER_387 or MetaCyc_GHKW_1491_MONOMER_388 or MetaCyc_GHKW_1491_MONOMER_389 or MetaCyc_GHKW_1491_MONOMER_390 or MetaCyc_GHKW_1491_MONOMER_391 or MetaCyc_GHKW_1491_MONOMER_392 or MetaCyc_GHKW_1491_MONOMER_393 or MetaCyc_GHKW_1491_MONOMER_394 or MetaCyc_GHKW_1491_MONOMER_395 or MetaCyc_GHKW_1491_MONOMER_396 or MetaCyc_GHKW_1491_MONOMER_397 or MetaCyc_GHKW_1491_MONOMER_398 or MetaCyc_GHKW_1491_MONOMER_399 or MetaCyc_GHKW_1491_MONOMER_400 or MetaCyc_GHKW_1491_MONOMER_401 or MetaCyc_GHKW_1491_MONOMER_402 or MetaCyc_GHKW_1491_MONOMER_403 or MetaCyc_GHKW_1491_MONOMER_404 or MetaCyc_GHKW_1491_MONOMER_405 or MetaCyc_GHKW_1491_MONOMER_406 or MetaCyc_GHKW_1491_MONOMER_407 or MetaCyc_GHKW_1491_MONOMER_408 or MetaCyc_GHKW_1491_MONOMER_409 or MetaCyc_GHKW_1491_MONOMER_410 or MetaCyc_GHKW_1491_MONOMER_411 or MetaCyc_GHKW_1491_MONOMER_412 or MetaCyc_GHKW_1491_MONOMER_413 or MetaCyc_GHKW_1491_MONOMER_414 or MetaCyc_GHKW_1491_MONOMER_415 or MetaCyc_GHKW_1491_MONOMER_416 or MetaCyc_GHKW_1491_MONOMER_417 or MetaCyc_GHKW_1491_MONOMER_418 or MetaCyc_GHKW_1491_MONOMER_419 or MetaCyc_GHKW_1491_MONOMER_420 or MetaCyc_GHKW_1491_MONOMER_421 or MetaCyc_GHKW_1491_MONOMER_422 or MetaCyc_GHKW_1491_MONOMER_423 or MetaCyc_GHKW_1491_MONOMER_424 or MetaCyc_GHKW_1491_MONOMER_425 or MetaCyc_GHKW_1491_MONOMER_426 or MetaCyc_GHKW_1491_MONOMER_427 or MetaCyc_GHKW_1491_MONOMER_428 or MetaCyc_GHKW_1491_MONOMER_429 or MetaCyc_GHKW_1491_MONOMER_430 or MetaCyc_GHKW_1491_MONOMER_431 or MetaCyc_GHKW_1491_MONOMER_432 or MetaCyc_GHKW_1491_MONOMER_433 or MetaCyc_GHKW_1491_MONOMER_434 or MetaCyc_GHKW_1491_MONOMER_435 or MetaCyc_GHKW_1491_MONOMER_436 or MetaCyc_GHKW_1491_MONOMER_437 or MetaCyc_GHKW_1491_MONOMER_438 or MetaCyc_GHKW_1491_MONOMER_439 or MetaCyc_GHKW_1491_MONOMER_440 or MetaCyc_GHKW_1491_MONOMER_441 or MetaCyc_GHKW_1491_MONOMER_442 or MetaCyc_GHKW_1491_MONOMER_443 or MetaCyc_GHKW_1491_MONOMER_444 or MetaCyc_GHKW_1491_MONOMER_445 or MetaCyc_GHKW_1491_MONOMER_446 or MetaCyc_GHKW_1491_MONOMER_447 or MetaCyc_GHKW_1491_MONOMER_448 or MetaCyc_GHKW_1491_MONOMER_449 or MetaCyc_GHKW_1491_MONOMER_450 or MetaCyc_GHKW_1491_MONOMER_451 or MetaCyc_GHKW_1491_MONOMER_452 or MetaCyc_GHKW_1491_MONOMER_453 or MetaCyc_GHKW_1491_MONOMER_454 or MetaCyc_GHKW_1491_MONOMER_455 or MetaCyc_GHKW_1491_MONOMER_456 or MetaCyc_GHKW_1491_MONOMER_457 or MetaCyc_GHKW_1491_MONOMER_458 or MetaCyc_GHKW_1491_MONOMER_459 or MetaCyc_GHKW_1491_MONOMER_460 or MetaCyc_GHKW_1491_MONOMER_461 or MetaCyc_GHKW_1491_MONOMER_462 or MetaCyc_GHKW_1491_MONOMER_463 or MetaCyc_GHKW_1491_MONOMER_464 or MetaCyc_GHKW_1491_MONOMER_465 or MetaCyc_GHKW_1491_MONOMER_466 or MetaCyc_GHKW_1491_MONOMER_467 or MetaCyc_GHKW_1491_MONOMER_468 or MetaCyc_GHKW_1491_MONOMER_469 or MetaCyc_GHKW_1491_MONOMER_470 or MetaCyc_GHKW_1491_MONOMER_471 or MetaCyc_GHKW_1491_MONOMER_472 or MetaCyc_GHKW_1491_MONOMER_473 or MetaCyc_GHKW_1491_MONOMER_474 or MetaCyc_GHKW_1491_MONOMER_475 or MetaCyc_GHKW_1491_MONOMER_476 or MetaCyc_GHKW_1491_MONOMER_477 or MetaCyc_GHKW_1491_MONOMER_478 or MetaCyc_GHKW_1491_MONOMER_479 or MetaCyc_GHKW_1491_MONOMER_480 or MetaCyc_GHKW_1491_MONOMER_481 or MetaCyc_GHKW_1491_MONOMER_482 or MetaCyc_GHKW_1491_MONOMER_483 or MetaCyc_GHKW_1491_MONOMER_484 or MetaCyc_GHKW_1491_MONOMER_485 or MetaCyc_GHKW_1491_MONOMER_486 or MetaCyc_GHKW_1491_MONOMER_487 or MetaCyc_GHKW_1491_MONOMER_488 or MetaCyc_GHKW_1491_MONOMER_489 or MetaCyc_GHKW_1491_MONOMER_490 or MetaCyc_GHKW_1491_MONOMER_491 or MetaCyc_GHKW_1491_MONOMER_492 or MetaCyc_GHKW_1491_MONOMER_493 or MetaCyc_GHKW_1491_MONOMER_494 or MetaCyc_GHKW_1491_MONOMER_495 or MetaCyc_GHKW_1491_MONOMER_496 or MetaCyc_GHKW_1491_MONOMER_497 or MetaCyc_GHKW_1491_MONOMER_498 or MetaCyc_GHKW_1491_MONOMER_499 or MetaCyc_GHKW_1491_MONOMER_500 or MetaCyc_GHKW_1491_MONOMER_501 or MetaCyc_GHKW_1491_MONOMER_502 or MetaCyc_GHKW_1491_MONOMER_503 or MetaCyc_GHKW_1491_MONOMER_504 or MetaCyc_GHKW_1491_MONOMER_505 or MetaCyc_GHKW_1491_MONOMER_506 or MetaCyc_GHKW_1491_MONOMER_507 or MetaCyc_GHKW_1491_MONOMER_508 or MetaCyc_GHKW_1491_MONOMER_509 or MetaCyc_GHKW_1491_MONOMER_510 or MetaCyc_GHKW_1491_MONOMER_511 or MetaCyc_GHKW_1491_MONOMER_512 or MetaCyc_GHKW_1491_MONOMER_513 or MetaCyc_GHKW_1491_MONOMER_514 or MetaCyc_GHKW_1491_MONOMER_515 or MetaCyc_GHKW_1491_MONOMER_516 or MetaCyc_GHKW_1491_MONOMER_517 or MetaCyc_GHKW_1491_MONOMER_518 or MetaCyc_GHKW_1491_MONOMER_519 or MetaCyc_GHKW_1491_MONOMER_520 or MetaCyc_GHKW_1491_MONOMER_521 or MetaCyc_GHKW_1491_MONOMER_522 or MetaCyc_GHKW_1491_MONOMER_523 or MetaCyc_GHKW_1491_MONOMER_524 or MetaCyc_GHKW_1491_MONOMER_525 or MetaCyc_GHKW_1491_MONOMER_526 or MetaCyc_GHKW_1491_MONOMER_527 or MetaCyc_GHKW_1491_MONOMER_528 or MetaCyc_GHKW_1491_MONOMER_529 or MetaCyc_GHKW_1491_MONOMER_530 or MetaCyc_GHKW_1491_MONOMER_531 or MetaCyc_GHKW_1491_MONOMER_532 or MetaCyc_GHKW_1491_MONOMER_533 or MetaCyc_GHKW_1491_MONOMER_534 or MetaCyc_GHKW_1491_MONOMER_535 or MetaCyc_GHKW_1491_MONOMER_536 or MetaCyc_GHKW_1491_MONOMER_537 or MetaCyc_GHKW_1491_MONOMER_538 or MetaCyc_GHKW_1491_MONOMER_539 or MetaCyc_GHKW_1491_MONOMER_540 or MetaCyc_GHKW_1491_MONOMER_541 or MetaCyc_GHKW_1491_MONOMER_542 or MetaCyc_GHKW_1491_MONOMER_543 or MetaCyc_GHKW_1491_MONOMER_544 or MetaCyc_GHKW_1491_MONOMER_545 or MetaCyc_GHKW_1491_MONOMER_546 or MetaCyc_GHKW_1491_MONOMER_547 or MetaCyc_GHKW_1491_MONOMER_548 or MetaCyc_GHKW_1491_MONOMER_549 or MetaCyc_GHKW_1491_MONOMER_550 or MetaCyc_GHKW_1491_MONOMER_551 or MetaCyc_GHKW_1491_MONOMER_552 or MetaCyc_GHKW_1491_MONOMER_553 or MetaCyc_GHKW_1491_MONOMER_554 or MetaCyc_GHKW_1491_MONOMER_555 or MetaCyc_GHKW_1491_MONOMER_556 or MetaCyc_GHKW_1491_MONOMER_557 or MetaCyc_GHKW_1491_MONOMER_558 or MetaCyc_GHKW_1491_MONOMER_559 or MetaCyc_GHKW_1491_MONOMER_560 or MetaCyc_GHKW_1491_MONOMER_561 or MetaCyc_GHKW_1491_MONOMER_562 or MetaCyc_GHKW_1491_MONOMER_563 or MetaCyc_GHKW_1491_MONOMER_564 or MetaCyc_GHKW_1491_MONOMER_565 or MetaCyc_GHKW_1491_MONOMER_566 or MetaCyc_GHKW_1491_MONOMER_567 or MetaCyc_GHKW_1491_MONOMER_568 or MetaCyc_GHKW_1491_MONOMER_569 or MetaCyc_GHKW_1491_MONOMER_570 or MetaCyc_GHKW_1491_MONOMER_571 or MetaCyc_GHKW_1491_MONOMER_572 or MetaCyc_GHKW_1491_MONOMER_573 or MetaCyc_GHKW_1491_MONOMER_574 or MetaCyc_GHKW_1491_MONOMER_575 or MetaCyc_GHKW_1491_MONOMER_576 or MetaCyc_GHKW_1491_MONOMER_577 or MetaCyc_GHKW_1491_MONOMER_578 or MetaCyc_GHKW_1491_MONOMER_579 or MetaCyc_GHKW_1491_MONOMER_580 or MetaCyc_GHKW_1491_MONOMER_581 or MetaCyc_GHKW_1491_MONOMER_582 or MetaCyc_GHKW_1491_MONOMER_583 or MetaCyc_GHKW_1491_MONOMER_584 or MetaCyc_GHKW_1491_MONOMER_585 or MetaCyc_GHKW_1491_MONOMER_586 or MetaCyc_GHKW_1491_MONOMER_587 or MetaCyc_GHKW_1491_MONOMER_588 or MetaCyc_GHKW_1491_MONOMER_589 or MetaCyc_GHKW_1491_MONOMER_590 or MetaCyc_GHKW_1491_MONOMER_591 or MetaCyc_GHKW_1491_MONOMER_592 or MetaCyc_GHKW_1491_MONOMER_593 or MetaCyc_GHKW_1491_MONOMER_594 or MetaCyc_GHKW_1491_MONOMER_595 or MetaCyc_GHKW_1491_MONOMER_596 or MetaCyc_GHKW_1491_MONOMER_597 or MetaCyc_GHKW_1491_MONOMER_598 or MetaCyc_GHKW_1491_MONOMER_599 or MetaCyc_GHKW_1491_MONOMER_600 or MetaCyc_GHKW_1491_MONOMER_601 or MetaCyc_GHKW_1491_MONOMER_602 or MetaCyc_GHKW_1491_MONOMER_603 or MetaCyc_GHKW_1491_MONOMER_604 or MetaCyc_GHKW_1491_MONOMER_605 or MetaCyc_GHKW_1491_MONOMER_606 or MetaCyc_GHKW_1491_MONOMER_607 or MetaCyc_GHKW_1491_MONOMER_608 or MetaCyc_GHKW_1491_MONOMER_609 or MetaCyc_GHKW_1491_MONOMER_610 or MetaCyc_GHKW_1491_MONOMER_611 or MetaCyc_GHKW_1491_MONOMER_612 or MetaCyc_GHKW_1491_MONOMER_613 or MetaCyc_GHKW_1491_MONOMER_614 or MetaCyc_GHKW_1491_MONOMER_615 or MetaCyc_GHKW_1491_MONOMER_616 or MetaCyc_GHKW_1491_MONOMER_617 or MetaCyc_GHKW_1491_MONOMER_618 or MetaCyc_GHKW_1491_MONOMER_619 or MetaCyc_GHKW_1491_MONOMER_620 or MetaCyc_GHKW_1491_MONOMER_621 or MetaCyc_GHKW_1491_MONOMER_622 or MetaCyc_GHKW_1491_MONOMER_623 or MetaCyc_GHKW_1491_MONOMER_624 or MetaCyc_GHKW_1491_MONOMER_625 or MetaCyc_GHKW_1491_MONOMER_626 or MetaCyc_GHKW_1491_MONOMER_627 or MetaCyc_GHKW_1491_MONOMER_628 or MetaCyc_GHKW_1491_MONOMER_629 or MetaCyc_GHKW_1491_MONOMER_630 or MetaCyc_GHKW_1491_MONOMER_631 or MetaCyc_GHKW_1491_MONOMER_632 or MetaCyc_GHKW_1491_MONOMER_633 or MetaCyc_GHKW_1491_MONOMER_634 or MetaCyc_GHKW_1491_MONOMER_635 or MetaCyc_GHKW_1491_MONOMER_636 or MetaCyc_GHKW_1491_MONOMER_637 or MetaCyc_GHKW_1491_MONOMER_638 or MetaCyc_GHKW_1491_MONOMER_639 or MetaCyc_GHKW_1491_MONOMER_640 or MetaCyc_GHKW_1491_MONOMER_641 or MetaCyc_GHKW_1491_MONOMER_642 or MetaCyc_GHKW_1491_MONOMER_643 or MetaCyc_GHKW_1491_MONOMER_644 or MetaCyc_GHKW_1491_MONOMER_645 or MetaCyc_GHKW_1491_MONOMER_646 or MetaCyc_GHKW_1491_MONOMER_647 or MetaCyc_GHKW_1491_MONOMER_648 or MetaCyc_GHKW_1491_MONOMER_649 or MetaCyc_GHKW_1491_MONOMER_650 or MetaCyc_GHKW_1491_MONOMER_651 or MetaCyc_GHKW_1491_MONOMER_652 or MetaCyc_GHKW_1491_MONOMER_653 or MetaCyc_GHKW_1491_MONOMER_654 or MetaCyc_GHKW_1491_MONOMER_655 or MetaCyc_GHKW_1491_MONOMER_656 or MetaCyc_GHKW_1491_MONOMER_657 or MetaCyc_GHKW_1491_MONOMER_658 or MetaCyc_GHKW_1491_MONOMER_659 or MetaCyc_GHKW_1491_MONOMER_660 or MetaCyc_GHKW_1491_MONOMER_661 or MetaCyc_GHKW_1491_MONOMER_662 or MetaCyc_GHKW_1491_MONOMER_663 or MetaCyc_GHKW_1491_MONOMER_664 or MetaCyc_GHKW_1491_MONOMER_665 or MetaCyc_GHKW_1491_MONOMER_666 or MetaCyc_GHKW_1491_MONOMER_667 or MetaCyc_GHKW_1491_MONOMER_668 or MetaCyc_GHKW_1491_MONOMER_669 or MetaCyc_GHKW_1491_MONOMER_670 or MetaCyc_GHKW_1491_MONOMER_671 or MetaCyc_GHKW_1491_MONOMER_672 or MetaCyc_GHKW_1491_MONOMER_673 or MetaCyc_GHKW_1491_MONOMER_674 or MetaCyc_GHKW_1491_MONOMER_675 or MetaCyc_GHKW_1491_MONOMER_676 or MetaCyc_GHKW_1491_MONOMER_677 or MetaCyc_GHKW_1491_MONOMER_678 or MetaCyc_GHKW_1491_MONOMER_679 or MetaCyc_GHKW_1491_MONOMER_680 or MetaCyc_GHKW_1491_MONOMER_681 or MetaCyc_GHKW_1491_MONOMER_682 or MetaCyc_GHKW_1491_MONOMER_683 or MetaCyc_GHKW_1491_MONOMER_684 or MetaCyc_GHKW_1491_MONOMER_685 or MetaCyc_GHKW_1491_MONOMER_686 or MetaCyc_GHKW_1491_MONOMER_687 or MetaCyc_GHKW_1491_MONOMER_688 or MetaCyc_GHKW_1491_MONOMER_689 or MetaCyc_GHKW_1491_MONOMER_690 or MetaCyc_GHKW_1491_MONOMER_691 or MetaCyc_GHKW_1491_MONOMER_692 or MetaCyc_GHKW_1491_MONOMER_693 or MetaCyc_GHKW_1491_MONOMER_694 or MetaCyc_GHKW_1491_MONOMER_695 or MetaCyc_GHKW_1491_MONOMER_696 or MetaCyc_GHKW_1491_MONOMER_697 or MetaCyc_GHKW_1491_MONOMER_698 or MetaCyc_GHKW_1491_MONOMER_699